SRR9206067.asm1 (Gibbons-Lab/2021_microbiome_course_data): Secondary transporters
Organism: an organism or community that the file does not name
7 reactions and 7 genes.
The model file names no subsystems; reactions are grouped by the subsystem or pathway that their identifiers have in BiGG, VMH, KEGG or MetaCyc, so a group may be only a fragment of its pathway.

- 4-aminobenzoate-glutamate [extracellular space] + H+ [extracellular space] -> 4-aminobenzoate-glutamate [cytosol] + H+ [cytosol]. ABG4t2, encoded by k141_23_89 or k141_57_157.
- Calcium [cytosol] + Sodium [extracellular space] <-> Calcium [extracellular space] + Sodium [cytosol]. CAt6, encoded by k141_35_46.
- Chorismate [extracellular space] + H+ [extracellular space] -> Chorismate [cytosol] + H+ [cytosol]. Chorismate transport inout via proton symport, no gene assigned.
- Beta D-Galactose [extracellular space] + H+ [extracellular space] -> Beta D-Galactose [cytosol] + H+ [cytosol]. GALt2_3, no gene assigned.
- H+ [extracellular space] + Sodium [extracellular space] -> H+ [cytosol] + Sodium [cytosol]. NAt6, encoded by k141_37_217 or k141_57_242.
- H+ [extracellular space] + D-Sorbitol [extracellular space] -> H+ [cytosol] + D-Sorbitol [cytosol]. D sorbitol transport in via proton symport, encoded by k141_22_156.
- Sodium [extracellular space] + Phosphate [extracellular space] -> Sodium [cytosol] + Phosphate [cytosol]. Major Facilitator(MFS) TCDB:2.A.1.14.6, encoded by k141_52_50.